Steroid biosynthesis in Vibrio mimicus MB451
Subsystem of 675806.3 (emmamglass/ProbioticsAndWomensHealth), a genome-scale metabolic model of Vibrio mimicus MB451. It holds 4 reactions and 1 gene.
The model file names no subsystems; reactions are grouped by the subsystem or pathway that their identifiers have in BiGG, VMH, KEGG or MetaCyc, so a group may be only a fragment of its pathway.
Gene identifiers with a prefix, such as hch:HCH_01597, appear to be sequence matches in KEGG and can belong to other species.

- Episterol + NADP <-> 5-Dehydroepisterol + NADPH + H+ in the cytosol. 5alpha-cholest-7-en-3beta-ol, NAD(P)H:oxygen 5-oxidoreductase (EC 1.14.21.6), encoded by hch:HCH_01597.
- Episterol <-> 2 H+ + 5-Dehydroepisterol in the cytosol. R07491 (EC 1.14.21.6, 1.3.3.-), encoded by hch:HCH_01597.
- delta7-Avenasterol <-> 5-Dehydroavenasterol + 2 H+ in the cytosol. rxn07317 (EC 1.14.21.6), encoded by hch:HCH_01597.
- Lathosterol + NADPH + O2 + H+ -> Provitamin D3 + 2 H2O + NADP in the cytosol. Delta7-Sterol-C5(6)-Desaturase (EC 1.14.21.6), encoded by hch:HCH_01597.